Starch and sucrose metabolism in Gardnerella vaginalis
Subsystem of 2702.506 (emmamglass/bacterialvaginosis_interactions), a genome-scale metabolic model of Gardnerella vaginalis. It holds 9 reactions and 14 genes.
The model file names no subsystems; reactions are grouped by the subsystem or pathway that their identifiers have in BiGG, VMH, KEGG or MetaCyc, so a group may be only a fragment of its pathway.
Gene identifiers with a prefix, such as gvh:HMPREF9231_1311, appear to be sequence matches in KEGG and can belong to other species.

1. 1,4-alpha-D-Glucan:orthophosphate alpha-D-glucosyltransferase (rxn31426_c), EC 2.4.1.1
   Glucose-1-phosphate + Amylose <-> Starch + Phosphate  (cytosol)
   Genes: gvh:HMPREF9231_1311 or gvg:HMPREF0421_21227 or gvg:HMPREF0421_20237 or gvh:HMPREF9231_0024 or ppac:PAP_09225 or gvg:HMPREF0421_21288

2. maltose glucohydrolase (rxn32595_c), EC 3.2.1.20
   Maltose + H2O <-> 2 ALPHA-D-GLUCOSE  (cytosol)
   Genes: bfr:BF1397 or ane:AN27039_2097 or aft:BBF96_01660

3. R06088 (rxn28256_c), EC 3.2.1.20, 3.2.1.26, 3.2.1.48
   H2O + Sucrose <-> FRUCTOSE + ALPHA-D-GLUCOSE  (cytosol)
   Genes: bfr:BF1397 or ane:AN27039_2097 or aft:BBF96_01660

4. Isomaltose 6-alpha-D-glucanohydrolase (rxn15233_c), EC 3.2.1.10
   Brachiose + H2O <-> beta-D-Glucose + ALPHA-D-GLUCOSE  (cytosol)
   Genes: gvh:HMPREF9231_0082

5. Cellobiose Glucohydrolase (rxn33580_c), EC 3.2.1.21
   CELB + H2O <-> 2 beta-D-Glucose  (cytosol)
   Genes: noa:BKM31_32915

6. Hexokinase (rxn38344_c), EC 2.7.1.1, 2.7.1.4
   ATP + FRUCTOSE <-> ADP + H+ + 6-O-phosphonato-beta-D-fructofuranose  (cytosol)
   Genes: gvh:HMPREF9231_0350

7. beta-D-Glucose 1-phosphate 1,6-phosphomutase (rxn01967_c), EC 5.4.2.6
   beta-D-Glucose 1-phosphate <-> beta-D-Glucose 6-phosphate  (cytosol)
   Genes: aarg:Aargi30884_05980

8. Maltose alpha-D-glucosylmutase (rxn15226_c), EC 5.4.99.16
   Maltose <-> TRHL  (cytosol)
   Genes: gvh:HMPREF9231_1307

9. D-Glucoside glucohydrolase (rxn06403_c), EC 3.2.1.21
   D-Glucoside + H2O <-> ROH + D-Glucose  (cytosol)
   Genes: noa:BKM31_32915

Genes: gvh:HMPREF9231_1311, gvg:HMPREF0421_21227, gvg:HMPREF0421_20237, gvh:HMPREF9231_0024, ppac:PAP_09225, gvg:HMPREF0421_21288, bfr:BF1397, ane:AN27039_2097, aft:BBF96_01660, gvh:HMPREF9231_0082, aarg:Aargi30884_05980, gvh:HMPREF9231_1307, noa:BKM31_32915, gvh:HMPREF9231_0350